Pathway: Folate transport and metabolism - Enterococcus faecalis ATCC 29212
KEGG pathway efq04981
Organism: Enterococcus faecalis ATCC 29212 (Prokaryotes > Bacteria > Bacilli > Enterococcus)
Projected from a reference pathway through KEGG orthologs, so not all of it need apply to this organism.
Class: Organismal Systems > Digestive system

Genes:
DR75_1482: 5-formyltetrahydrofolate cyclo-ligase [K01934; EC 6.3.3.2]
folA (DR75_580): dihydrofolate reductase [K00287; EC 1.5.1.3]
DR75_1260: beta-eliminating lyase family protein [K00600; EC 2.1.2.1]
thyA (DR75_579): thymidylate synthase [K00560; EC 2.1.1.45]
